Glycerophospholipid metabolism in Elusimicrobium minutum (strain Pei191)
Subsystem of Path2Models BMID000000140931, a genome-scale metabolic model of Elusimicrobium minutum (strain Pei191). It holds 16 reactions and 23 genes.
The model assigns no subsystems; reactions are grouped by the KEGG pathway of their KEGG reaction, so a group may be only a fragment of its pathway. Arrows are two-way because the pipeline did not curate directions.

- H(+) + CMP + 3-sn-phosphatidyl-L-serine ⇌ a CDP-diacylglycerol + L-serine in the intracellular. CDP-diacylglycerol:L-serine 3-phosphatidyltransferase (EC 2.7.8.8), encoded by Emin_0117 or MetaCyc_GHM0_121_MONOMER. KEGG R01800.
- H(+) + diphosphate(3-) + a CDP-diacylglycerol ⇌ H(+) + a 1,2-diacylglycerol-3-phosphate + CTP(3-) in the intracellular. CTP:phosphatidate cytidyltransferase (EC 2.7.7.41), encoded by Emin_0691 or MetaCyc_GHM0_716_MONOMER. KEGG R01799.
- a 1,2-diacylglycerol-3-phosphate + CoA ⇌ 1-acyl-sn-glycerol 3-phosphate + acyl-CoA in the intracellular. acyl-CoA:1-acyl-sn-glycerol-3-phosphate 2-O-acyltransferase (EC 2.3.1.51), encoded by Emin_0545 or MetaCyc_GHM0_569_MONOMER. KEGG R02241.
- CoA + 1-acyl-sn-glycerol 3-phosphate ⇌ acyl-CoA + sn-glycerol 3-phosphate(2-) in the intracellular. acyl-CoA:sn-glycerol-3-phosphate 1-O-acyltransferase (EC 2.3.1.15), encoded by Emin_0658 or Emin_1111 or MetaCyc_GHM0_1146_MONOMER. KEGG R00851.
- H2O + sn-glycero-3-phosphoethanolamine zwitterion ⇌ H(+) + ethanolamine + sn-glycerol 3-phosphate(2-) in the intracellular. sn-Glycero-3-phosphoethanolamine glycerophosphohydrolase (EC 3.1.4.2, 3.1.4.46), encoded by Emin_0262. KEGG R01470.
- ethanolamine + 3-sn-phosphatidyl-L-serine ⇌ sn-glycero-3-phosphoethanolamine zwitterion + L-serine in the intracellular. L-1-phosphatidylethanolamine:L-serine phosphatidyltransferase (EC 2.7.8.29), encoded by Emin_0116. KEGG R07376.
- H(+) + 3-sn-phosphatidyl-L-serine ⇌ CO(2) + sn-glycero-3-phosphoethanolamine zwitterion in the intracellular. Phsophatidyl-L-serine carboxy-lyase (EC 4.1.1.65), encoded by Emin_0116 or MetaCyc_GHM0_120_MONOMER. KEGG R02055.
- 2-acyl-sn-glycero-3-phosphoethanolamine + acyl-[acyl-carrier protein] ⇌ sn-glycero-3-phosphoethanolamine zwitterion + holo-[acyl-carrier protein] in the intracellular. 2-Acyl-sn-glycero-3-phosphoethanolamine O-acyltransferase (EC 2.3.1.40), encoded by Emin_1012. KEGG R04864.
- H(+) + NADH(2-) + glycerone phosphate ⇌ sn-glycerol 3-phosphate(2-) + NAD(+) in the intracellular. sn-Glycerol-3-phosphate:NAD+ 2-oxidoreductase (EC 1.1.1.261, 1.1.1.8, 1.1.1.94), encoded by Emin_1110. KEGG R00842.
- H(+) + NADPH + glycerone phosphate ⇌ NADP(+) + sn-glycerol 3-phosphate(2-) in the intracellular. sn-Glycerol-3-phosphate:NADP+ 2-oxidoreductase (EC 1.1.1.261, 1.1.1.94), encoded by Emin_1110 or MetaCyc_GHM0_1145_MONOMER. KEGG R00844.
- H2O + 3-(3-sn-phosphatidyl)-sn-glycerol 1-phosphate ⇌ sn-glycerol 3-phosphate(2-) + phosphate in the intracellular. Phosphatidylglycerophosphate phosphohydrolase (EC 3.1.3.27), encoded by Emin_0442 or MetaCyc_GHM0_462_MONOMER. KEGG R02029.
- H2O + L-alpha-glycerophosphocholine ⇌ H(+) + sn-glycerol 3-phosphate(2-) + choline in the intracellular. sn-Glycero-3-phosphocholine glycerophosphohydrolase (EC 3.1.4.2, 3.1.4.46), encoded by Emin_0262. KEGG R01030.
- H(+) + CMP + 3-(3-sn-phosphatidyl)-sn-glycerol 1-phosphate ⇌ a CDP-diacylglycerol + sn-glycerol 3-phosphate(2-) in the intracellular. CDP-diacylglycerol:sn-glycerol-3-phosphate 3-phosphatidyltransferase (EC 2.7.8.5), encoded by Emin_0441 or MetaCyc_GHM0_351_MONOMER or MetaCyc_GHM0_461_MONOMER or MetaCyc_GHM0_462_MONOMER. KEGG R01801.
- H(+) + CMP + a cardiolipin ⇌ a CDP-diacylglycerol + sn-glycerol 3-phosphate(2-) in the intracellular. CDP-diacylglycerol:phosphatidylglycerol 3-phosphatidyltransferase (EC 2.7.8.-, 2.7.8.5), encoded by Emin_0337. KEGG R02030.
- alditol + a cardiolipin ⇌ 2 sn-glycerol 3-phosphate(2-) in the intracellular. R07390 (EC 2.7.8.-), encoded by Emin_0337. KEGG R07390.
- H2O + 2-acylglycerophosphocholine ⇌ H(+) + L-alpha-glycerophosphocholine + fatty acid anion in the intracellular. R02744 (EC 3.1.1.5), encoded by MetaCyc_GHM0_475_MONOMER or MetaCyc_GHM0_1574_MONOMER. KEGG R02744, R02747.

Genes: Emin_0117, MetaCyc_GHM0_121_MONOMER, Emin_0545, MetaCyc_GHM0_569_MONOMER, Emin_0658, Emin_1111, MetaCyc_GHM0_1146_MONOMER, Emin_0262, Emin_1110, MetaCyc_GHM0_1145_MONOMER, Emin_0442, MetaCyc_GHM0_462_MONOMER, Emin_0691, MetaCyc_GHM0_716_MONOMER, Emin_0116, MetaCyc_GHM0_120_MONOMER, Emin_1012, Emin_0441, MetaCyc_GHM0_351_MONOMER, MetaCyc_GHM0_461_MONOMER, Emin_0337, MetaCyc_GHM0_475_MONOMER, MetaCyc_GHM0_1574_MONOMER